1122619.3 (emmamglass/ProbioticsAndWomensHealth): Peptidoglycan biosynthesis
Organism: Oligella ureolytica DSM 18253
6 reactions and 10 genes.
The model file names no subsystems; reactions are grouped by the subsystem or pathway that their identifiers have in BiGG, VMH, KEGG or MetaCyc, so a group may be only a fragment of its pathway.
Identifiers like our:CEQ07_09325 are KEGG genes, often of other species, which seem to stand in for this genome's matching genes.

1. Undecaprenyl-diphosphate phosphohydrolase, EC 3.6.1.27
   Bactoprenyl diphosphate + H2O -> Undecaprenylphosphate + Phosphate + 2 H+  (cytosol)
   Genes: our:CEQ07_09325 or cari:FNU76_10650 or psed:DM292_00360 or our:CEQ07_07765

2. Udpmurac(Oyl-L-Ala-D-Gamma-Glu-L-Lys-D-Ala-D-Ala):Undecaprenyl-Phosphate Phospho-N-Acetylmuramoyl-Pentapeptide-Transferase, EC 2.7.8.13
   UDPMurAc(oyl-L-Ala-D-gamma-Glu-L-Lys-D-Ala-D-Ala) + Undecaprenylphosphate <-> MurAc(oyl-L-Ala-D-gamma-Glu-L-Lys-D-Ala-D-Ala)-diphospho- undecaprenol + UMP  (cytosol)
   Genes: our:CEQ07_02250

3. Udp-N-Acetylmuramoyl-L-Alanyl-Gamma-D-Glutamyl-Meso-2,6-Diaminopimeloyl-D-Alanyl-D-Alanine:Undecaprenyl-Phosphate Phospho-N-Acetylmuramoyl-Pentapeptide-Transferase, EC 2.7.8.13
   UDP-N-acetylmuramoyl-L-alanyl-D-glutamyl-6-carboxy-L-lysyl-D-alanyl- D-alanine + Undecaprenylphosphate <-> UMP + Undecaprenyl-diphospho-N-acetylmuramoyl-L-alanyl-D-glutamyl-meso-2-6-diaminopimeloyl-D-alanyl-D-alanine  (cytosol)
   Genes: our:CEQ07_02250

4. Udp-N-Acetyl-D-Glucosamine:Undecaprenyl-Diphospho-N-Acetylmuramoyl-L-Alanyl-Gamma-D-Glutamyl-Meso-2,6-Diaminopimeloyl-D-Alanyl-D-Alanine 4-Beta-N-Acetylglucosaminlytransferase, EC 2.4.1.227
   Undecaprenyl-diphospho-N-acetylmuramoyl-L-alanyl-D-glutamyl-meso-2-6-diaminopimeloyl-D-alanyl-D-alanine + UDP-N-acetylglucosamine <-> Undecaprenyl-diphospho-N-acetylmuramoyl--N-acetylglucosamine-L-ala-D-glu-meso-2-6-diaminopimeloyl-D-ala-D-ala + UDP  (cytosol)
   Genes: our:CEQ07_02265 or lxy:O159_16300

5. Udp-N-Acetyl-D-Glucosamine:N-Acetyl-Alpha-D-Muramyl(Oyl-L-Ala-Gamma-D-Glu-L-Lys-D-Ala-D-Ala)-Diphosphoundecaprenol 4-Beta-N-Acetylglucosaminlytransferase, EC 2.4.1.227
   MurAc(oyl-L-Ala-D-gamma-Glu-L-Lys-D-Ala-D-Ala)-diphospho- undecaprenol + UDP-N-acetylglucosamine <-> Undecaprenyl-diphospho-N-acetylmuramoyl-(N-acetylglucosamine)-L-alanyl-gamma-D-glutamyl-L-lysyl-D-alanyl-D-alanine + UDP  (cytosol)
   Genes: our:CEQ07_02265 or lxy:O159_16300

6. Udp-N-Acetylmuramoyl-L-Alanyl-D-Glutamyl-L-Lysine:Alanyl-D-Alanine Ligase (Adp-Forming), EC 6.3.2.10
   UDP-N-acetylmuramoyl-L-alanyl-D-glutamyl-L-lysine + ATP + Ala-Ala <-> UDP-N-acetylmuramoyl-L-alanyl-D-glutamyl-L-lysyl-D-alanyl-D-alanine + ADP + Phosphate + H+  (cytosol)
   Genes: hmo:HM1_1592 or halk:CUU95_12670 or kim:G3T16_04170

Genes: our:CEQ07_09325, cari:FNU76_10650, psed:DM292_00360, our:CEQ07_07765, our:CEQ07_02265, lxy:O159_16300, our:CEQ07_02250, hmo:HM1_1592, halk:CUU95_12670, kim:G3T16_04170